rk_C_griseus (natJimenez/eukaryo_methods): Drug metabolism - cytochrome P450
Organism: an organism or community that the file does not name
33 reactions and 82 genes.
The model file names no subsystems; reactions are grouped by the subsystem or pathway that their identifiers have in BiGG, VMH, KEGG or MetaCyc, so a group may be only a fragment of its pathway.

- Oxygen + [Reduced NADPH---hemoprotein reductase] + Codeine => H2O + Formaldehyde + Morphine + [Oxidized NADPH---hemoprotein reductase] in the system. MNXR148302 (EC 1.14.14.1), encoded by EGW10678.1 or EGW10673.1 or EGW10675.1 or EGW14815.1 or EGW10677.1 or EGW10676.1. Included by getKEGGModelForOrganism (using HMMs)
- UDP-glucuronate + Morphine => UDP + Morphine-3-glucuronide in the system. MNXR150200 (EC 2.4.1.17), encoded by EGW12012.1 or EGW05451.1 or EGW13602.1 or EGW00191.1 or EGW12011.1 or EGW05452.1 or EGW05453.1 or EGW12010.1 or EGW06540.1 or EGV91482.1. Included by getKEGGModelForOrganism (using HMMs)
- UDP-glucuronate + Morphine => UDP + Morphine-6-glucuronide in the system. MNXR150202 (EC 2.4.1.17), encoded by EGW12012.1 or EGW05451.1 or EGW13602.1 or EGW00191.1 or EGW12011.1 or EGW05452.1 or EGW05453.1 or EGW12010.1 or EGW06540.1 or EGV91482.1. Included by getKEGGModelForOrganism (using HMMs)
- UDP-glucuronate + Codeine => UDP + Codeine-6-glucuronide in the system. MNXR111816 (EC 2.4.1.17), encoded by EGW12012.1 or EGW05451.1 or EGW13602.1 or EGW00191.1 or EGW12011.1 or EGW05452.1 or EGW05453.1 or EGW12010.1 or EGW06540.1 or EGV91482.1. Included by getKEGGModelForOrganism (using HMMs)
- Oxygen + [Reduced NADPH---hemoprotein reductase] + Codeine => H2O + Formaldehyde + [Oxidized NADPH---hemoprotein reductase] + Norcodeine in the system. MNXR150204 (EC 1.14.14.-), encoded by EGV99122.1 or EGV96296.1 or EGV93386.1. Included by getKEGGModelForOrganism (using HMMs)
- NADPH + Oxygen + H+ + Tamoxifen => H2O + NADP+ + Tamoxifen N-oxide in the system. tamoxifen,NADPH:oxygen oxidoreductase (N-oxide-forming) (EC 1.14.13.8), encoded by EGW09227.1 or EGW03295.1 or EGW03294.1 or EGW10325.1. Included by getKEGGModelForOrganism (using HMMs)
- NADPH + Oxygen + H+ + Tamoxifen => H2O + NADP+ + Hydroxytamoxifen in the system. MNXR111822 (EC 1.14.14.1, 1.14.14.-), encoded by EGW04815.1 or EGW10678.1 or EGV97335.1 or EGW10673.1 or EGV95174.1 or EGV95175.1 or EGW10675.1 or EGW04814.1 or EGW14815.1 or EGW03894.1 or EGV95894.1 or EGW10677.1 or EGW12472.1 or EGV95895.1 or EGW10676.1 or EGV95893.1 or EGW12186.1 or EGW12471.1 or EGV97337.1. Included by getKEGGModelForOrganism (using HMMs)
- NADPH + Oxygen + H+ + N-Desmethyltamoxifen => H2O + NADP+ + Endoxifen in the system. MNXR111825 (EC 1.14.14.1), encoded by EGW10678.1 or EGW10673.1 or EGW10675.1 or EGW14815.1 or EGW10677.1 or EGW10676.1. Included by getKEGGModelForOrganism (using HMMs)
- NADPH + Oxygen + H+ + Tamoxifen => H2O + NADP+ + alpha-Hydroxytamoxifen in the system. MNXR111826 (EC 1.14.14.-), encoded by EGV99122.1 or EGV96296.1 or EGV93386.1. Included by getKEGGModelForOrganism (using HMMs)
- NADPH + Oxygen + H+ + N-Desmethyltamoxifen => H2O + NADP+ + alpha-Hydroxy-N-desmethyltamoxifen in the system. MNXR111829 (EC 1.14.14.-), encoded by EGV99122.1 or EGV96296.1 or EGV93386.1. Included by getKEGGModelForOrganism (using HMMs)
- NADPH + Oxygen + H+ + Cyclophosphamide (C07888) => H2O + NADP+ + 4-Hydroxycyclophosphamide in the system. MNXR111830 (EC 1.14.14.-), encoded by EGW04815.1 or EGV99122.1 or EGW14145.1 or EGV97335.1 or EGW13565.1 or EGW14144.1 or EGV95174.1 or EGW12818.1 or EGV95175.1 or EGW04814.1 or EGW03894.1 or EGW12122.1 or EGV95894.1 or EGW12472.1 or EGV95895.1 or EGW13195.1 or EGV96296.1 or EGV93386.1 or EGW06426.1 or EGV95893.1 or EGW12120.1 or EGW12186.1 or EGW12471.1 or EGW15275.1 or EGW04178.1 or EGV97337.1. Included by getKEGGModelForOrganism (using HMMs)
- Glutathione + Aldophosphamide => H2O + 4-Glutathionyl cyclophosphamide in the system. 4-glutathionyl cyclophosphamide hydrolase (EC 2.5.1.18), encoded by EGV91940.1 or EGW07644.1 or EGW12153.1 or EGW12154.1 or EGW07643.1 or EGW06601.1 or EGW12155.1 or EGW15146.1 or EGV93987.1 or EGV93988.1 or EGW12369.1 or EGW12370.1 or EGW12782.1. Included by getKEGGModelForOrganism (using HMMs)
- NADH + H+ + Aldophosphamide => NAD+ + Alcophosphamide in the system. alcophosphamide:NAD+ oxidoreductase (EC 1.1.1.1), encoded by EGW03289.1 or EGW12439.1 or EGW15111.1 or EGW14413.1 or EGW15117.1 or EGW03288.1. Included by getKEGGModelForOrganism (using HMMs)
- H2O + NAD+ + Aldophosphamide => NADH + H+ + Carboxyphosphamide in the system. carboxyphosphamide:NAD+ oxidoreductase (EC 1.2.1.5), encoded by EGW12364.1 or EGW01285.1 or EGW01286.1. Included by getKEGGModelForOrganism (using HMMs)
- H2O + NADP+ + Aldophosphamide => NADPH + H+ + Carboxyphosphamide in the system. carboxyphosphamide:NADP+ oxidoreductase (EC 1.2.1.5), encoded by EGW12364.1 or EGW01285.1 or EGW01286.1. Included by getKEGGModelForOrganism (using HMMs)
- NADPH + Oxygen + H+ + Ifosfamide => H2O + NADP+ + 4-Hydroxyifosfamide in the system. MNXR111840 (EC 1.14.14.-), encoded by EGW04815.1 or EGV99122.1 or EGW14145.1 or EGV97335.1 or EGW13565.1 or EGW14144.1 or EGV95174.1 or EGW12818.1 or EGV95175.1 or EGW04814.1 or EGW03894.1 or EGW12122.1 or EGV95894.1 or EGW12472.1 or EGV95895.1 or EGW13195.1 or EGV96296.1 or EGV93386.1 or EGW06426.1 or EGV95893.1 or EGW12120.1 or EGW12186.1 or EGW12471.1 or EGW15275.1 or EGW04178.1 or EGV97337.1. Included by getKEGGModelForOrganism (using HMMs)
- NADPH + Oxygen + H+ + Lidocaine => H2O + NADP+ + 3-Hydroxylidocaine in the system. MNXR101068 (EC 1.14.14.1, 1.14.14.-), encoded by EGW02098.1 or EGV99122.1 or EGW02097.1 or EGV96296.1 or EGV93386.1. Included by getKEGGModelForOrganism (using HMMs)
- NADPH + Oxygen + H+ + Felbamate => H2O + NADP+ + p-Hydroxyfelbamate in the system. MNXR111855 (EC 1.14.14.-), encoded by EGW04815.1 or EGV99122.1 or EGW13565.1 or EGV96296.1 or EGV93386.1 or EGV95893.1 or EGW04178.1. Included by getKEGGModelForOrganism (using HMMs)
- NADPH + Oxygen + H+ + Felbamate => H2O + NADP+ + 2-Hydroxyfelbamate in the system. MNXR111856 (EC 1.14.14.-), encoded by EGW04815.1 or EGV99122.1 or EGW13565.1 or EGV96296.1 or EGV93386.1 or EGV95893.1 or EGW04178.1. Included by getKEGGModelForOrganism (using HMMs)
- NAD+ + 2-Phenyl-1,3-propanediol monocarbamate => NADH + H+ + 3-Carbamoyl-2-phenylpropionaldehyde in the system. 2-phenyl-1,3-propanediol monocarbamate:NAD+ oxidoreductase (EC 1.1.1.1), encoded by EGW03289.1 or EGW12439.1 or EGW15111.1 or EGW14413.1 or EGW15117.1 or EGW03288.1. Included by getKEGGModelForOrganism (using HMMs)
- H2O + NAD+ + 3-Carbamoyl-2-phenylpropionaldehyde => NADH + H+ + 3-Carbamoyl-2-phenylpropionic acid in the system. 3-carbamoyl-2-phenylpropionaldehyde:NAD+ oxidoreductase (EC 1.2.1.5), encoded by EGW12364.1 or EGW01285.1 or EGW01286.1. Included by getKEGGModelForOrganism (using HMMs)
- NAD+ + 4-Hydroxy-5-phenyltetrahydro-1,3-oxazin-2-one => NADH + H+ + 5-Phenyl-1,3-oxazinane-2,4-dione in the system. 4-hydroxy-5-phenyltetrahydro-1,3-oxazin-2-one:NAD+ oxidoreductase (EC 1.1.1.1), encoded by EGW03289.1 or EGW12439.1 or EGW15111.1 or EGW14413.1 or EGW15117.1 or EGW03288.1. Included by getKEGGModelForOrganism (using HMMs)
- NADPH + Oxygen + H+ + Carbamazepine => H2O + NADP+ + Carbamazepine-10,11-epoxide in the system. MNXR111864 (EC 1.14.14.1, 1.14.14.-), encoded by EGW04815.1 or EGV99122.1 or EGW14145.1 or EGV97335.1 or EGV95174.1 or EGV95175.1 or EGW04814.1 or EGW03894.1 or EGV95894.1 or EGW12472.1 or EGV95895.1 or EGW03088.1 or EGV96296.1 or EGV93386.1 or EGW06426.1 or EGV95893.1 or EGW12186.1 or EGW12471.1. Included by getKEGGModelForOrganism (using HMMs)
- NADPH + Oxygen + H+ + Carbamazepine => H2O + NADP+ + 3-Hydroxycarbamazepine in the system. MNXR111865 (EC 1.14.14.-), encoded by EGW04815.1 or EGV99122.1 or EGW14145.1 or EGW14144.1 or EGW12818.1 or EGW12122.1 or EGW13195.1 or EGV96296.1 or EGV93386.1 or EGW06426.1 or EGW12120.1 or EGW15275.1. Included by getKEGGModelForOrganism (using HMMs)
- NADPH + Oxygen + H+ + Valproic acid => H2O + NADP+ + 4-Hydroxyvalproic acid in the system. MNXR111876 (EC 1.14.14.-), encoded by EGW04815.1 or EGW14145.1 or EGV97335.1 or EGW14144.1 or EGV95174.1 or EGW12818.1 or EGV95175.1 or EGW04814.1 or EGW03894.1 or EGW12122.1 or EGV95894.1 or EGW12472.1 or EGW06424.1 or EGV95895.1 or EGW13195.1 or EGW06426.1 or EGV95893.1 or EGW12817.1 or EGW12120.1 or EGW06420.1 or EGW12186.1 or EGW12471.1 or EGW15275.1 or EGV97337.1. Included by getKEGGModelForOrganism (using HMMs)
- NADPH + Oxygen + H+ + Valproic acid => H2O + NADP+ + 5-Hydroxyvalproic acid in the system. MNXR111877 (EC 1.14.14.-), encoded by EGW04815.1 or EGW14145.1 or EGV97335.1 or EGW14144.1 or EGV95174.1 or EGW12818.1 or EGV95175.1 or EGW04814.1 or EGW03894.1 or EGW12122.1 or EGV95894.1 or EGW12472.1 or EGW06424.1 or EGV95895.1 or EGW13195.1 or EGW06426.1 or EGV95893.1 or EGW12817.1 or EGW12120.1 or EGW06420.1 or EGW12186.1 or EGW12471.1 or EGW15275.1 or EGV97337.1. Included by getKEGGModelForOrganism (using HMMs)
- NADPH + Oxygen + H+ + Valproic acid => H2O + NADP+ + 3-Hydroxyvalproic acid in the system. MNXR111878 (EC 1.14.14.-), encoded by EGW14145.1 or EGW12818.1 or EGW06424.1 or EGW06426.1 or EGW12817.1 or EGW06420.1. Included by getKEGGModelForOrganism (using HMMs)
- H2O + Oxygen + Citalopram => Hydrogen peroxide + Dimethylamine + Citalopram aldehyde in the system. Citalopram:oxygen oxidoreductase(deaminating)(flavin-containing) (EC 1.4.3.4), encoded by EGV97092.1 or EGV97091.1. Included by getKEGGModelForOrganism (using HMMs)
- H2O + Oxygen + Citalopram aldehyde => Hydrogen peroxide + Citalopram propionic acid in the system. citalopram aldehyde:oxygen oxidoreductase (EC 1.2.3.1), encoded by EGV99450.1 or EGW09293.1 or EGW11977.1 or EGW11978.1 or EGV92176.1 or EGV99451.1. Included by getKEGGModelForOrganism (using HMMs)
- H2O + Oxygen + Demethylcitalopram => Hydrogen peroxide + Methylamine + Citalopram aldehyde in the system. Demethylcitalopram:oxygen oxidoreductase(deaminating)(flavin-containing) (EC 1.4.3.4), encoded by EGV97092.1 or EGV97091.1. Included by getKEGGModelForOrganism (using HMMs)
- H2O + Oxygen + Didemethylcitalopram => Ammonia + Hydrogen peroxide + Citalopram aldehyde in the system. didemethylcitalopram:oxygen oxidoreductase(deaminating)(flavin-containing) (EC 1.4.3.4), encoded by EGV97092.1 or EGV97091.1. Included by getKEGGModelForOrganism (using HMMs)
- Aldophosphamide => Acrolein + Phosphoramide mustard in the system. MNXR111834, no gene assigned. Included by getKEGGModelForOrganism (using HMMs). Spontaneous reaction
- Aldoifosfamide => Acrolein + Isophosphoramide mustard in the system. MNXR111844, no gene assigned. Included by getKEGGModelForOrganism (using HMMs). Spontaneous reaction